# Pentose phosphate pathway - Acinetobacter baumannii TYTH-1
KEGG pathway abh00030
Organism: Acinetobacter baumannii TYTH-1 (Prokaryotes > Bacteria > other Gammaproteobacteria > Acinetobacter)
The steps and any description are KEGG's general ones. This genome's genes are matched to them by orthology.
Class: Metabolism > Carbohydrate metabolism

The pentose phosphate pathway is a process of glucose turnover that produces NADPH as reducing equivalents and pentoses as essential parts of nucleotides. There are two different phases in the pathway. One is irreversible oxidative phase in which glucose-6P is converted to ribulose-5P by oxidative decarboxylation, and NADPH is generated. The other is reversible non-oxidative phase in which phosphorylated sugars are interconverted to generate xylulose-5P, ribulose-5P, and ribose-5P. Phosphoribosyl pyrophosphate (PRPP) formed from ribose-5P is an activated compound used in the biosynthesis of histidine and purine/pyrimidine nucleotides. This pathway map also shows the Entner-Doudoroff pathway where 6-P-gluconate is dehydrated and then cleaved into pyruvate and glyceraldehyde-3P.

## Pentose phosphate pathway, non-oxidative phase, fructose-6P => ribose-5P (module M00007, complete in this genome)
Step 1: D-Fructose 6-phosphate + D-Glyceraldehyde 3-phosphate <=> D-Erythrose 4-phosphate + D-Xylulose 5-phosphate (R01067, EC 2.2.1.1). Catalysed by transketolase: M3Q_1268, M3Q_1269, M3Q_1917.
Step 2: D-Erythrose 4-phosphate + D-Fructose 6-phosphate <=> Sedoheptulose 7-phosphate + D-Glyceraldehyde 3-phosphate. Sedoheptulose 7-phosphate + D-Glyceraldehyde 3-phosphate <=> D-Erythrose 4-phosphate + D-Fructose 6-phosphate (R08575, EC 2.2.1.2). Catalysed by transaldolase: M3Q_2508.
Step 3: Sedoheptulose 7-phosphate + D-Glyceraldehyde 3-phosphate <=> D-Ribose 5-phosphate + D-Xylulose 5-phosphate (R01641, EC 2.2.1.1). Catalysed by transketolase: M3Q_1268, M3Q_1269, M3Q_1917.
Step 4: D-Xylulose 5-phosphate <=> D-Ribulose 5-phosphate. D-Ribulose 5-phosphate <=> D-Xylulose 5-phosphate (R01529, EC 5.1.3.1). Catalysed by ribulose-phosphate 3-epimerase: M3Q_894.
Step 5: D-Ribulose 5-phosphate <=> D-Ribose 5-phosphate. D-Ribose 5-phosphate <=> D-Ribulose 5-phosphate (R01056, EC 5.3.1.6). Catalysed by ribose 5-phosphate isomerase A: M3Q_2373.

## Pentose phosphate pathway (Pentose phosphate cycle) (module M00004, partly present)
Step 1: beta-D-Glucose 6-phosphate => D-Glucono-1,5-lactone 6-phosphate. Reaction R02736 or R10907. No gene is listed for this step.
Step 2: D-Glucono-1,5-lactone 6-phosphate => 6-Phospho-D-gluconate. D-Glucono-1,5-lactone 6-phosphate + H2O <=> 6-Phospho-D-gluconate (R02035, EC 3.1.1.31). Catalysed by 6-phosphogluconolactonase: M3Q_2494.
Step 3: 6-Phospho-D-gluconate => D-Ribulose 5-phosphate. Reaction R01528 or R10221. No gene is listed for this step.
Step 4: D-Ribulose 5-phosphate <=> D-Xylulose 5-phosphate. Reaction R01529 (M3Q_894), as in step 4 of module M00007.
Step 5: From the product of step 3: D-Ribulose 5-phosphate <=> D-Ribose 5-phosphate. Reaction R01056 (M3Q_2373), as in step 5 of module M00007.
Step 6: D-Ribose 5-phosphate + D-Xylulose 5-phosphate <=> Sedoheptulose 7-phosphate + D-Glyceraldehyde 3-phosphate. Reaction R01641 (M3Q_1268, M3Q_1269, M3Q_1917), as in step 3 of module M00007.
Step 7: Sedoheptulose 7-phosphate + D-Glyceraldehyde 3-phosphate <=> D-Erythrose 4-phosphate + D-Fructose 6-phosphate. Reaction R08575 (M3Q_2508), as in step 2 of module M00007.
Step 8: D-Erythrose 4-phosphate + D-Xylulose 5-phosphate <=> D-Fructose 6-phosphate + D-Glyceraldehyde 3-phosphate. Reaction R01067 (M3Q_1268, M3Q_1269, M3Q_1917), as in step 1 of module M00007.
Step 9: D-Fructose 6-phosphate <=> alpha-D-Glucose 6-phosphate. alpha-D-Glucose 6-phosphate <=> D-Fructose 6-phosphate (R13199, EC 5.3.1.9). Catalysed by glucose-6-phosphate isomerase: M3Q_300.
Step 10: alpha-D-Glucose 6-phosphate <=> beta-D-Glucose 6-phosphate (R02739, EC 5.3.1.9). Catalysed by glucose-6-phosphate isomerase: M3Q_300.

## Entner-Doudoroff pathway, glucose-6P => glyceraldehyde-3P + pyruvate (module M00008, partly present)
Step 1: beta-D-Glucose 6-phosphate => D-Glucono-1,5-lactone 6-phosphate. Reaction R02736. No gene is listed for this step.
Step 2: D-Glucono-1,5-lactone 6-phosphate => 6-Phospho-D-gluconate. Reaction R02035 (M3Q_2494), as in step 2 of module M00004.
Step 3: 6-Phospho-D-gluconate => 2-Dehydro-3-deoxy-6-phospho-D-gluconate. 6-Phospho-D-gluconate <=> 2-Dehydro-3-deoxy-6-phospho-D-gluconate + H2O (R02036, EC 4.2.1.12). Catalysed by phosphogluconate dehydratase: M3Q_739.
Step 4: 2-Dehydro-3-deoxy-6-phospho-D-gluconate <=> D-Glyceraldehyde 3-phosphate + Pyruvate (R05605, EC 4.1.2.14). Catalysed by 2-dehydro-3-deoxyphosphogluconate aldolase / (4S)-4-hydroxy-2-oxoglutarate aldolase: M3Q_740.

## Further reactions
D-Fructose 1,6-bisphosphate <=> D-Glyceraldehyde 3-phosphate. D-Fructose 1,6-bisphosphate <=> Glycerone phosphate + D-Glyceraldehyde 3-phosphate (R01068, EC 4.1.2.13). Catalysed by fructose-bisphosphate aldolase, class II: M3Q_1944.
D-Ribose 5-phosphate <=> 5-Phospho-alpha-D-ribose 1-diphosphate. ATP + D-Ribose 5-phosphate <=> AMP + 5-Phospho-alpha-D-ribose 1-diphosphate (R01049, EC 2.7.6.1). Catalysed by ribose-phosphate pyrophosphokinase: M3Q_1033, M3Q_2221.
D-Glyceraldehyde 3-phosphate => 3-Phospho-D-glycerate. D-Glyceraldehyde 3-phosphate + NADP+ + H2O <=> 3-Phospho-D-glycerate + NADPH + H+ (R01058, EC 1.2.1.9). Catalysed by glyceraldehyde-3-phosphate dehydrogenase (NADP+): M3Q_743.
D-Fructose 1,6-bisphosphate => D-Fructose 6-phosphate. D-Fructose 1,6-bisphosphate + H2O <=> D-Fructose 6-phosphate + Orthophosphate (R00762, EC 3.1.3.11). Catalysed by fructose-1,6-bisphosphatase I: M3Q_3072.
alpha-D-Glucose 6-phosphate <=> beta-D-Fructose 6-phosphate (R02740, EC 5.3.1.9). Catalysed by glucose-6-phosphate isomerase: M3Q_300.
D-Gluconic acid => 6-Phospho-D-gluconate. ATP + D-Gluconic acid <=> ADP + 6-Phospho-D-gluconate (R01737, EC 2.7.1.12). Catalysed by gluconokinase: M3Q_742.
D-Gluconic acid <=> 2-Keto-D-gluconic acid. D-Gluconic acid + NADP+ <=> 2-Keto-D-gluconic acid + NADPH + H+ (R01739, EC 1.1.1.215). Catalysed by glyoxylate/hydroxypyruvate/2-ketogluconate reductase: M3Q_2716.
alpha-D-Ribose 1-phosphate <=> D-Ribose 5-phosphate (R01057, EC 5.4.2.2). Catalysed by phosphomannomutase / phosphoglucomutase: M3Q_1083.
D-Glucose => D-Glucono-1,5-lactone. D-Glucose + Ubiquinone <=> D-Glucono-1,5-lactone + Ubiquinol (R06620, EC 1.1.5.2). Catalysed by quinoprotein glucose dehydrogenase: M3Q_2266, M3Q_2417, M3Q_3334.

## Modules complete in this genome
PRPP biosynthesis, ribose-5P => PRPP (M00005)
Pentose phosphate pathway, non-oxidative phase, fructose-6P => ribose-5P (M00007)
